Glutamate metabolism in Klebsiella pneumoniae subsp pneumoniae WGLW1
Subsystem of AGORA2 Klebsiella pneumoniae subsp pneumoniae WGLW1, a genome-scale metabolic model of Klebsiella pneumoniae subsp pneumoniae WGLW1, version 2.01. It holds 12 reactions and 20 genes.
Reactions are grouped by the subsystem they have in other AGORA2 strains.

1. D-Glutamate hydro-lyase (cyclizing)
   D-Glutamate <=> 5-Oxo-D-proline + Water  (cytoplasm)
   Genes: HMPREF1305_RS19225

2. glutamate racemase, EC 5.1.1.3
   D-Glutamate <=> L-glutamate  (cytoplasm)
   Genes: HMPREF1305_RS01270 or WP_004177961.1 or WP_002883394.1 or HMPREF1305_RS01505

3. ATP:L-glutamate 1-phosphotransferase
   ATP + L-glutamate + proton <=> ADP + L-Glutamyl 1-phosphate  (cytoplasm)
   Genes: HMPREF1305_RS21405 or WP_002916508.1

4. Glutamine Synthetase, EC 6.3.1.2
   ATP + L-glutamate + Ammonium => ADP + L-glutamine + proton + hydrogenphosphate  (cytoplasm)
   Genes: WP_002882753.1 or HMPREF1305_RS00905

5. glutaminase, EC 1.4.1.13, 1.4.7.1, 3.5.1.2, 3.5.1.38, 4.3.3.6, 6.3.4.2, 6.3.5.2, 6.3.5.4, 6.3.5.5
   L-glutamine + Water => L-glutamate + Ammonium  (cytoplasm)
   Genes: WP_004176229.1 or HMPREF1305_RS12355

6. Glutamate Decarboxylase, EC 4.1.1.15
   L-glutamate + proton => 4-Aminobutanoate + Carbon dioxide  (cytoplasm)
   Genes: WP_004149805.1

7. 4-aminobutyrate transaminase, EC 2.6.1.19
   4-Aminobutanoate + 2-Oxoglutarate => L-glutamate + Succinic semialdehyde  (cytoplasm)
   Genes: HMPREF1305_RS05305 or HMPREF1305_RS23960

8. glutamate dehydrogenase (NAD), EC 1.4.1.4
   L-glutamate + Water + Nicotinamide adenine dinucleotide => 2-Oxoglutarate + proton + Nicotinamide adenine dinucleotide - reduced + Ammonium  (cytoplasm)
   Genes: HMPREF1305_RS11625

9. glutamate dehydrogenase (NADP), EC 1.4.1.4
   L-glutamate + Water + Nicotinamide adenine dinucleotide phosphate <=> 2-Oxoglutarate + proton + Nicotinamide adenine dinucleotide phosphate - reduced + Ammonium  (cytoplasm)
   Genes: HMPREF1305_RS11625 or HMPREF1305_RS10625

10. L-Glutamate:NADP+ oxidoreductase (transaminating), EC 1.4.1.13
   2 L-glutamate + Nicotinamide adenine dinucleotide phosphate <=> 2-Oxoglutarate + L-glutamine + proton + Nicotinamide adenine dinucleotide phosphate - reduced  (cytoplasm)
   Genes: HMPREF1305_RS23015 and (HMPREF1305_RS23020 or HMPREF1305_RS18670)

11. 1-pyrroline-5-carboxylate dehydrogenase, EC 1.5.1.12
   1-Pyrroline-5-carboxylate + 2 Water + Nicotinamide adenine dinucleotide => L-glutamate + proton + Nicotinamide adenine dinucleotide - reduced  (cytoplasm)
   Genes: HMPREF1305_RS09845

12. 1-pyrroline-5-carboxylate dehydrogenase, EC 1.5.1.12
   L-Glutamate 5-semialdehyde + Water + Nicotinamide adenine dinucleotide => L-glutamate + 2 proton + Nicotinamide adenine dinucleotide - reduced  (cytoplasm)
   Genes: HMPREF1305_RS09845

Genes: HMPREF1305_RS05305, HMPREF1305_RS23960, HMPREF1305_RS21405, WP_002916508.1, WP_002882753.1, HMPREF1305_RS00905, WP_004149805.1, HMPREF1305_RS11625, HMPREF1305_RS10625, HMPREF1305_RS19225, WP_004176229.1, HMPREF1305_RS12355, HMPREF1305_RS23015, HMPREF1305_RS23020, HMPREF1305_RS18670, HMPREF1305_RS01270, WP_004177961.1, WP_002883394.1, HMPREF1305_RS01505, HMPREF1305_RS09845